One subsystem of Oscillatoria-nigro-viridis (paromita98/RECONSTRUCTION-OF-GENOME-SCALE-METABOLIC-MODEL), a genome-scale metabolic model of an organism or community that the file does not name: 30 reactions and 9 genes.

reaction | equation | compartment | EC | gene rule | PMID
ATP phosphohydrolase (protein-secreting) | H2O + ATP -> Phosphate + H+ + ADP | cytosol | 7.1.2.2, 3.6.3.14 | (NC_019729_1_1818653_1817271 and NC_019729_1_2133507_2134922) or NC_019729_1_2067097_2065625 or NC_019729_1_3530914_3530168 or NC_019729_1_3712547_3711777 or NC_019729_1_4109895_4111391 or NC_019729_1_4946256_4947989 or NC_019729_1_5231534_5232694 or NC_019729_1_5794789_5793719 | -
NAD+ phosphohydrolase | H2O + NAD -> 2 H+ + AMP + Nicotinamide ribonucleotide | cytosol | 3.6.1.9, 3.6.1.19 | - | -
ATP:2'-deoxy-5-hydroxymethylcytidine-5'-diphosphate phosphotransferase | ATP + 2'-Deoxy-5-hydroxymethylcytidine-5'-diphosphate <-> ADP + 2'-Deoxy-5-hydroxymethylcytidine-5'-triphosphate | cytosol | 2.7.4.6 | - | -
ATP:UDP phosphotransferase | ATP + UDP <-> ADP + UTP | cytosol | 2.7.4.6 | - | -
Uridine triphosphate pyrophosphohydrolase | H2O + UTP -> PPi + 2 H+ + UMP | cytosol | 3.6.1.9, 3.6.1.19 | - | -
FAD nucleotidohydrolase | H2O + FAD -> 2 H+ + AMP + FMN | cytosol | 3.6.1.9, 3.6.1.19 | - | -
UDP-glucose glucophosphohydrolase | H2O + UDP-glucose -> 2 H+ + UMP + Glucose-1-phosphate | cytosol | 3.6.1.9, 3.6.1.19 | - | -
ATP:GDP phosphotransferase | ATP + GDP <-> ADP + GTP | cytosol | 2.7.4.6 | - | -
ATP:nucleoside-diphosphate phosphotransferase | ATP + NDP <-> ADP + NTP | cytosol | 2.7.4.6 | - | -
GTP diphosphohydrolase (diphosphate-forming) | H2O + GTP -> PPi + 2 H+ + GMP | cytosol | 3.6.1.9, 3.6.1.19 | - | -
3'-phosphoadenylyl-sulfate sulfohydrolase | H2O + 3-phosphoadenylylsulfate -> 2 H+ + Adenosine 3-5-bisphosphate + Sulfate | cytosol | 3.6.1.9, 3.6.1.19 | - | -
ATP:CDP phosphotransferase | ATP + CDP <-> ADP + CTP | cytosol | 2.7.4.6 | - | -
ATP:IDP phosphotransferase | ATP + IDP <-> ADP + ITP | cytosol | 2.7.4.6 | - | -
Inosine 5'-triphosphate pyrophosphohydrolase | H2O + ITP -> PPi + 2 H+ + IMP | cytosol | 3.6.1.9, 3.6.1.19 | - | -
ATP:dADP phosphotransferase | ATP + dADP <-> ADP + dATP | cytosol | 2.7.4.6 | - | -
ATP:dGDP phosphotransferase | ATP + dGDP <-> ADP + dGTP | cytosol | 2.7.4.6 | - | -
2'-Deoxyguanosine 5'-triphosphate diphosphohydrolase | H2O + dGTP -> PPi + 2 H+ + dGMP | cytosol | 3.6.1.9, 3.6.1.19 | - | -
ATP:dTMP phosphotransferase | H+ + ATP + dTMP <-> ADP + dTDP | cytosol | 2.7.4.12, 2.7.4.13, 2.7.4.9 | - | -
ATP:dTDP phosphotransferase | ATP + dTDP <-> ADP + TTP | cytosol | 2.7.4.6 | - | -
ATP:dCDP phosphotransferase | ATP + dCDP <-> ADP + dCTP | cytosol | 2.7.4.6 | - | -
XTP pyrophosphohydrolase | H2O + XTP -> PPi + 2 H+ + XMP | cytosol | 3.6.1.9, 3.6.1.19 | - | -
Deamino-NAD+ nucleotidohydrolase | H2O + Deamido-NAD -> 2 H+ + AMP + Nicotinate ribonucleotide | cytosol | 3.6.1.9, 3.6.1.19 | - | -
Dephospho-CoA nucleotidohydrolase | H2O + Dephospho-CoA -> 2 H+ + AMP + Phosphopantetheine | cytosol | 3.6.1.9, 3.6.1.19 | - | -
ATP:dIDP phosphotransferase | ATP + dIDP <-> ADP + dITP | cytosol | 2.7.4.6 | - | -
2'-Deoxyinosine-5'-triphosphate pyrophosphohydrolase | H2O + dITP -> PPi + 2 H+ + dIMP | cytosol | 3.6.1.9, 3.6.1.19 | - | -
Dinucleotide nucleotidohydrolase | H2O + Dinucleotide -> 2 Mononucleotide | cytosol | 3.6.1.9, 3.6.1.19 | - | -
inosine triphosphate pyrophosphatase | H2O + 6-Thioinosine-5'-triphosphate -> PPi + H+ + 6-Thioinosine 5'-monophosphate | cytosol | 3.6.1.9, 3.6.1.19 | - | -
ATP:dUMP phosphotransferase | H+ + ATP + dUMP <-> ADP + dUDP | cytosol | 2.7.4.12, 2.7.4.13, 2.7.4.9 | - | -
ATP:dUDP phosphotransferase | ATP + dUDP <-> ADP + dUTP | cytosol | 2.7.4.6 | - | -
dUTP nucleotidohydrolase | H2O + dUTP -> PPi + 2 H+ + dUMP | cytosol | 3.6.1.9, 3.6.1.19 | - | -

Subsystem: pyrimidine deoxyribonucleotides de novo biosynthesis III